Path2Models BMID000000141248: Dioxin degradation
Organism: Methanoregula boonei (strain 6A8)
1 reaction and 2 genes.
The model assigns no subsystems; reactions are grouped by the KEGG pathway of their KEGG reaction, so a group may be only a fragment of its pathway. Arrows are two-way because the pipeline did not curate directions.

1. R03966 (MNXR59574_i), EC 5.3.2.-, 5.3.2.6
   (3E)-2-oxohex-3-enedioate <=> (3E)-2-oxohex-3-enedioate  (intracellular)
   Genes: MBOO_RS05650 [Mboo_1082] or MBOO_RS05945 [Mboo_1139]
   KEGG R03966